Folate biosynthesis in Capnocytophaga canimorsus
Subsystem of 28188.26 (emmamglass/Bacterial_Pathogens_GENRE_Database), a genome-scale metabolic model of Capnocytophaga canimorsus. It holds 14 reactions and 8 genes.
The model file names no subsystems; reactions are grouped by the subsystem or pathway that their identifiers have in BiGG, VMH, KEGG or MetaCyc, so a group may be only a fragment of its pathway.
The model names genes by KEGG entries, such as ccm:Ccan_16650. These are probably homologs, not this organism's own genes.

reaction | equation | compartment | EC | gene rule | PMID
rxn30380_c: (2-amino-4-hydroxy-7,8-dihydropteridin-6-yl)methyl-diphosphate:4-aminobenzoate 2-amino-4-hydroxydihydropteridine-6-methenyltransferase | ABEE + 2-Amino-4-hydroxy-6-hydroxymethyl-7-8-dihydropteridinediphosphate -> Dihydropteroate + PPi | cytosol | 2.5.1.15 | ccm:Ccan_16650 | -
rxn30369_c: 2-Amino-4-hydroxy-6-hydroxymethyl-7,8-dihydropteridine:4- | 6-hydroxymethyl dihydropterin + ABEE <-> H2O + Dihydropteroate | cytosol | 2.5.1.15 | ccm:Ccan_16650 | -
rxn19488_c: 7,8-dihydrofolate synthetase | ATP + L-Glutamate + Dihydropteroate -> ADP + Phosphate + H+ + Dihydrofolate | cytosol | 6.3.2.12, 6.3.2.17 | ccm:Ccan_07130 | -
rxn00302_c: Gtp 8,9-Hydrolase | H2O + GTP -> Formamidopyrimidine nucleoside triphosphate + H+ | cytosol | 3.5.4.16 | ccm:Ccan_03840 or fmo:C4N19_01830 | -
rxn03419_c: Formamidopyrimidine Nucleoside Triphosphate Amidohydrolase | H2O + Formamidopyrimidine nucleoside triphosphate <-> 2,5-Diaminopyrimidine nucleoside triphosphate + Formate + H+ | cytosol | 3.5.4.16 | ccm:Ccan_03840 or fmo:C4N19_01830 | -
rxn03421_c: 2,5-Diaminopyrimidine Nucleoside Triphosphate Mutase | 2,5-Diaminopyrimidine nucleoside triphosphate <-> 2,5-Diamino-6-(5'-triphosphoryl-3',4'-trihydroxy-2'-oxopentyl)- amino-4-oxopyrimidine | cytosol | 3.5.4.16 | ccm:Ccan_03840 or fmo:C4N19_01830 | -
rxn03174_c: 2-Amino-4-Hydroxy-6-(Erythro-1,2,3-Trihydroxypropyl) Dihydropteridine Triphosphate Hydrolase | 2,5-Diamino-6-(5'-triphosphoryl-3',4'-trihydroxy-2'-oxopentyl)- amino-4-oxopyrimidine -> 7,8-Dihydroneopterin 3'-triphosphate + H2O | cytosol | 3.5.4.16 | ccm:Ccan_03840 or fmo:C4N19_01830 | -
rxn02986_c: 2-Amino-4-Hydroxy-6-(Erythro-1,2,3-Trihydroxypropyl) Dihydropteridine Triphosphate Lyase | 7,8-Dihydroneopterin 3'-triphosphate <-> 6-Pyruvoyltetrahydropterin + Triphosphate | cytosol | 4.2.3.12 | ccm:Ccan_03940 | -
rxn16806_c: 7,8-Dihydroneopterin 3'-Triphosphate Acetaldehyde-Lyase (6-Carboxy-5,6,7,8-Tetrahydropterin And Triphosphate-Forming) | H2O + 7,8-Dihydroneopterin 3'-triphosphate <-> 2-amino-4-oxo-3,4,5,6,7,8-hexahydropteridine-6-carboxylate + H+ + Acetaldehyde + Triphosphate | cytosol | 4.1.2.50 | ccm:Ccan_03940 | -
rxn03167_c: 2-Amino-4-Hydroxy-6-(Erythro-1,2,3-Trihydroxypropyl) Dihydropteridine Triphosphate Phosphohydrolase (Alkaline Optimum) | 3 H2O + 7,8-Dihydroneopterin 3'-triphosphate -> 3 Phosphate + 2 H+ + Dihydroneopterin | cytosol | 3.1.3.1 | ccm:Ccan_15370 | -
rxn30368_c: Dihydroneopterin Aldolase | Dihydroneopterin <-> Glycolaldehyde + 6-hydroxymethyl dihydropterin | cytosol | 4.1.2.25 | ccm:Ccan_00900 | -
rxn20499_c: Aminodeoxychorismate Synthase | L-Glutamine + Chorismate <-> ADC + L-Glutamate | cytosol | 2.6.1.85 | ccm:Ccan_13740 | -
rxn30129_c: Folylpolyglutamate synthase | ATP + L-Glutamate + Tetrahydrofolate <-> THF-L-glutamate + ADP + Phosphate + H+ | cytosol | 6.3.2.17 | ccm:Ccan_07130 | -
rxn15454_c: Tetrahydrofolyl-[Glu](n):L-glutamate gamma-ligase (ADP-forming) | ATP + L-Glutamate <-> ADP + Phosphate + THF-L-glutamate | cytosol | 6.3.2.17 | ccm:Ccan_07130 | -

Genes: ccm:Ccan_16650, ccm:Ccan_00900, ccm:Ccan_03840, fmo:C4N19_01830, ccm:Ccan_07130, ccm:Ccan_13740, ccm:Ccan_03940, ccm:Ccan_15370